Azoarcus_sp._EbN1_SEED_model (yw595/SEED): Coenzyme B12 biosynthesis
Organism: Aromatoleum aromaticum EbN1
12 reactions and 10 genes.

- ATP + Cobinamide ⇌ Triphosphate + Adenosyl cobinamide in the cytosol. ATP:cobinamide Cobeta-adenosyltransferase (EC 2.5.1.17), encoded by (peg.1271) or (peg.1558).
- ATP + Cob(I)yrinate diamide ⇌ Triphosphate + Adenosyl cobyrinate diamide in the cytosol. ATP:cob(I)yrinic acid-a,c-diamide Cobeta-adenosyltransferase (EC 2.5.1.17), encoded by (peg.1271) or (peg.1558).
- ATP + Cbl ⇌ Calomide + Triphosphate in the cytosol. cob(I)alamin adenosyltransferase (EC 2.5.1.17), encoded by (peg.1271) or (peg.1558).
- ATP + Adenosyl cobinamide ⇌ ADP + H+ + Adenosyl cobinamide phosphate in the cytosol. Adenosyl cobinamide kinase (EC 2.7.1.156), encoded by peg.1266.
- ATP + (R)-1-Aminopropan-2-yl phosphate + Adenosylcobyric acid ⇌ ADP + Phosphate + 2 H+ + Adenosyl cobinamide phosphate in the cytosol. adenosylcobyric acid:(R)-1-aminopropan-2-yl phosphate ligase (EC 6.3.1.10), encoded by peg.1347.
- GTP + Adenosyl cobinamide ⇌ GDP + H+ + Adenosyl cobinamide phosphate in the cytosol. rxn04413 (EC 2.7.1.156), encoded by peg.1266.
- ATP + 1-Aminopropan-2-ol + Adenosylcobyric acid ⇌ ADP + Phosphate + H+ + Adenosyl cobinamide in the cytosol. adenosylcobyric acid:(R)-1-aminopropan-2-ol ligase (ADP-forming) (EC 6.3.1.10), encoded by peg.1347.
- H2O + 2 ATP + 2 L-Glutamine + Hydrogenobyrinate ⇌ 2 ADP + PPi + 2 L-Glutamate + Hydrogenobyrinate diamide in the cytosol. Hydrogenobyrinate  <=> Hydrogenobyrinate a,c diamide, encoded by peg.1398 and peg.2788.
- 2 H2O + 2 ATP + 2 L-Glutamine + Cobyrinate ⇌ 2 ADP + 2 Phosphate + 2 L-Glutamate + 2 H+ + Cob(II)yrinate diamide in the cytosol. rxn06979 (EC 6.3.1.-), encoded by peg.1398 and peg.2788.
- FMNH2 + 2 Cob(II)yrinate diamide ⇌ FMN + 2 H+ + 2 Cob(I)yrinate diamide in the cytosol. cob(II)yrinic acid-a,c-diamide:FMN oxidoreductase (EC 1.16.8.1), encoded by peg.1400.
- NAD + Precorrin 2 ⇌ NADH + H+ + Sirohydrochlorin in the cytosol. S-Adenosyl-L-methionine:uroporphyrin-III C-methyltransferase (EC 1.3.1.76), encoded by (peg.1307) or (peg.1397).
- 2 H+ + Co2+ + Sirohydrochlorin ⇌ Cobalt-precorrin 2 in the cytosol. sirohydrochlorin cobalt-lyase (EC 4.99.1.3), encoded by peg.775.

Genes: peg.1271, peg.1558, peg.1266, peg.1347, peg.1398, peg.2788, peg.1400, peg.775, peg.1307, peg.1397